One subsystem of Latilactobacillus_curvatus_ELA214059_testmultiplegenomes (TheMEMOLab/SalmonMicrobialGenomeAtlas_SMGA), a genome-scale metabolic model of Latilactobacillus curvatus: 4 reactions and 6 genes.
The model file names no subsystems; reactions are grouped by the subsystem or pathway that their identifiers have in BiGG, VMH, KEGG or MetaCyc, so a group may be only a fragment of its pathway.

1. D mannose 6 phosphate 1 6 phosphomutase, EC 5.4.2.8
   D-Mannose 6-phosphate <=> D-Mannose 1-phosphate  (cytosol)
   Genes: Latilactobacillus_curvatus_ELA214059__testmultiplegenomes.RAST.CDS.1564

2. ATP D fructose 1 phosphate 6 phosphotransferase, EC 2.7.1.56
   ATP + D-Fructose 1-phosphate => ADP + H+ + D-Fructose 1,6-bisphosphate  (cytosol)
   Genes: Latilactobacillus_curvatus_ELA214059__testmultiplegenomes.RAST.CDS.1625

3. D Fructose 1 phosphate D glyceraldehyde 3 phosphate lyase, EC 4.1.2.13
   D-Fructose 1-phosphate <=> Dihydroxyacetone phosphate + D-Glyceraldehyde  (cytosol)
   Genes: Latilactobacillus_curvatus_ELA214059__testmultiplegenomes.RAST.CDS.855

4. Protein Npai phosphohistidine sugar Npai phosphotransferase, EC 2.7.1.69
   L Sorbose + nprsphis <=> srbL1p + phis  (cytosol)
   Genes: Latilactobacillus_curvatus_ELA214059__testmultiplegenomes.RAST.CDS.1378 or Latilactobacillus_curvatus_ELA214059__testmultiplegenomes.RAST.CDS.1098 or Latilactobacillus_curvatus_ELA214059__testmultiplegenomes.RAST.CDS.1457

Genes: Latilactobacillus_curvatus_ELA214059__testmultiplegenomes.RAST.CDS.1564, Latilactobacillus_curvatus_ELA214059__testmultiplegenomes.RAST.CDS.1625, Latilactobacillus_curvatus_ELA214059__testmultiplegenomes.RAST.CDS.855, Latilactobacillus_curvatus_ELA214059__testmultiplegenomes.RAST.CDS.1378, Latilactobacillus_curvatus_ELA214059__testmultiplegenomes.RAST.CDS.1098, Latilactobacillus_curvatus_ELA214059__testmultiplegenomes.RAST.CDS.1457

Subsystem: Fructose and mannose metabolism